Valine, leucine and isoleucine biosynthesis in Clostridium botulinum B str. Eklund 17B (NRP)
Subsystem of KBase model GCF_000020165.1, a genome-scale metabolic model of Clostridium botulinum B str. Eklund 17B (NRP). It holds 8 reactions and 6 genes.
The model file names no subsystems; reactions are grouped by the subsystem or pathway that their identifiers have in BiGG, VMH, KEGG or MetaCyc, so a group may be only a fragment of its pathway.

- H2O + Acetyl-CoA + 3-Methyl-2-oxobutanoate -> CoA + H+ + 2-Isopropylmalate in the cytosol. acetyl-CoA:3-methyl-2-oxobutanoate C-acetyltransferase (thioester-hydrolysing, carboxymethyl-forming) (EC 2.3.3.13, 4.1.3.12), encoded by CLL_RS24000. KEGG R01213.
- 2-Isopropylmalate <-> H2O + 2-Isopropylmaleate in the cytosol. 2-Isopropylmalate hydro-lyase (EC 4.2.1.33), encoded by CLL_RS19165 or CLL_RS19160 or (CLL_RS19165 and CLL_RS19160). KEGG R03968.
- 3-Isopropylmalate <-> H2O + 2-Isopropylmaleate in the cytosol. 3-Isopropylmalate hydro-lyase (EC 4.2.1.33), encoded by CLL_RS19165 or CLL_RS19160 or (CLL_RS19165 and CLL_RS19160). KEGG R04001.
- 2-Aceto-2-hydroxybutanoate <-> (R)-3-Hydroxy-3-methyl-2-oxopentanoate in the cytosol. (S)-2-Aceto-2-hydroxybutanoate:NADP+ oxidoreductase (isomerizing) (EC 1.1.1.86, 5.4.99.3), encoded by CLL_RS19185. KEGG R05069.
- NADP + 2,3-Dihydroxy-3-methylvalerate <-> NADPH + H+ + (R)-3-Hydroxy-3-methyl-2-oxopentanoate in the cytosol. (R)-2,3-Dihydroxy-3-methylpentanoate:NADP+ oxidoreductase (isomerizing) (EC 1.1.1.86), encoded by CLL_RS19185. KEGG R05068.
- NAD + 3-Isopropylmalate <-> NADH + H+ + 2-isopropyl-3-oxosuccinate in the cytosol. 3-Isopropylmalate:NAD+ oxidoreductase (EC 1.1.1.85), encoded by CLL_RS19170. KEGG R04426.
- 2,3-Dihydroxy-3-methylvalerate -> H2O + 3MOP in the cytosol. (R)-2,3-Dihydroxy-3-methylpentanoate hydro-lyase (EC 4.2.1.9), encoded by CLL_RS19175. KEGG R05070.
- NADP + 2,3-Dihydroxy-isovalerate <-> NADPH + H+ + 2-Oxo-3-hydroxyisovalerate in the cytosol. (R)-2,3-Dihydroxy-3-methylbutanoate:NADP+ oxidoreductase (isomerizing) (EC 1.1.1.86), encoded by CLL_RS19185. KEGG R04440.